S. cerevisiae genome-scale model (desmondlun/MOST), a genome-scale metabolic model of an organism or community that the file does not name: subsystems with one or two reactions

Beta-alanine metabolism
1. Aldehyde dehydrogenase 5, mitochondrial (ALD5_2), EC 1.2.1.3
   (S)-lactaldehyde + NAD(+) ⇌ (S)-lactate + NADH  (mitochondria)
2. Aldehyde dehydrogenase, mitochondrial 1 (U68_), EC 1.2.1.3
   4-aminobutanal + NAD(+) → gamma-aminobutyrate + NADH  (mitochondria)

Arabinose metabolism
1. D-arabinose dehydrogenase [NAD(P)+] heavy chain (ARA1_1), EC 1.1.1.117
   D-arabinose + NAD(+) → D-arabinono-1,4-lactone + NADH  (cytosol)
2. D-arabinose dehydrogenase [NAD(P)+] heavy chain (ARA1_2), EC 1.1.1.117
   D-arabinose + NADP(+) → D-arabinono-1,4-lactone + NADPH  (cytosol)

Cyanoamino acid metabolism
1. Probable hydrolase NIT2 (NIT2_2), EC 3.5.-.-
   alpha-aminopropiononitrile → L-alanine + NH3  (cytosol)
2. Probable hydrolase NIT2 (NIT2_3), EC 3.5.-.-
   gamma-amino-gamma-cyanobutanoate → L-glutamate + NH3  (cytosol)

Glycerol phosphate shuttle
1. Transport of glycerone phosphate, mitochondrial (U151_)
   glycerone phosphate [mitochondria] → glycerone phosphate [cytosol]
2. Transport of sn-glycerol 3-phosphate, mitochondrial (U152_)
   sn-glycerol 3-phosphate [cytosol] → sn-glycerol 3-phosphate [mitochondria]